ethylbenzene degradation (anaerobic) in an organism or community that the file does not name
Subsystem of L_lactis_310 (DriesClose/Validation-PaRMMoSaHN), a genome-scale metabolic model of an organism or community that the file does not name. It holds 19 reactions and 2 genes.

1. Succinyl-CoA:acetyl-CoA C-acyltransferase (rxn00598_c0), EC 2.3.1.9, 2.3.1.16
   CoA + 3-Oxoadipyl-CoA => Acetyl-CoA + Succinyl-CoA  (cytosol)
   Genes: MAHDIM_08525 or MAHDIM_10125

2. acetyl-CoA:propanoyl-CoA 2-C-acetyltransferase (rxn00676_c0), EC 2.3.1.9, 2.3.1.16
   Acetyl-CoA + Propionyl-CoA <=> CoA + 2-Methylacetoacetyl-CoA  (cytosol)
   Genes: MAHDIM_08525 or MAHDIM_10125

3. butanoyl-CoA:acetyl-CoA C-butanoyltransferase (rxn00874_c0), EC 2.3.1.9, 2.3.1.16
   Acetyl-CoA + Butyryl-CoA <=> CoA + 3-Oxohexanoyl-CoA  (cytosol)
   Genes: MAHDIM_08525 or MAHDIM_10125

4. Octanoyl-CoA:acetyl-CoA C-acyltransferase (rxn02680_c0), EC 2.3.1.9, 2.3.1.16
   Acetyl-CoA + Octanoyl-CoA <=> CoA + 3-Oxodecanoyl-CoA  (cytosol)
   Genes: MAHDIM_08525 or MAHDIM_10125

5. myristoyl-CoA:acetylCoA C-myristoyltransferase (rxn02804_c0), EC 2.3.1.9, 2.3.1.16
   Acetyl-CoA + Myristoyl-CoA <=> CoA + 3-Oxopalmitoyl-CoA  (cytosol)
   Genes: MAHDIM_08525 or MAHDIM_10125

6. Decanoyl-CoA:acetyl-CoA C-acyltransferase (rxn03243_c0), EC 2.3.1.9, 2.3.1.16
   Acetyl-CoA + Decanoyl-CoA <=> CoA + 3-Oxododecanoyl-CoA  (cytosol)
   Genes: MAHDIM_08525 or MAHDIM_10125

7. Hexanoyl-CoA:acetyl-CoA C-acyltransferase (rxn03248_c0), EC 2.3.1.9, 2.3.1.16
   Acetyl-CoA + Hexanoyl-CoA <=> CoA + 3-Oxooctanoyl-CoA  (cytosol)
   Genes: MAHDIM_08525 or MAHDIM_10125

8. rxn03796 (rxn03796_c0), EC 2.3.1.9, 2.3.1.16
   CoA + Benzoyl acetyl-CoA <=> H+ + Acetyl-CoA + Benzoyl-CoA  (cytosol)
   Genes: MAHDIM_08525 or MAHDIM_10125

9. Acyl-CoA:acetyl-CoA C-acyltransferase (rxn05831_c0), EC 2.3.1.9, 2.3.1.16
   Acetyl-CoA + Acyl-CoA <=> CoA + 3-Oxoacyl-CoA  (cytosol)
   Genes: MAHDIM_08525 or MAHDIM_10125

10. Lauroyl-CoA:acetyl-CoA C-acyltransferase (rxn06510_c0), EC 2.3.1.9, 2.3.1.16
   Acetyl-CoA + Lauroyl-CoA <=> CoA + 3-Oxotetradecanoyl-CoA  (cytosol)
   Genes: MAHDIM_08525 or MAHDIM_10125

11. rxn07681 (rxn07681_c0), EC 2.3.1.9, 2.3.1.16
   Acetyl-CoA + OPC6-CoA <=> CoA + 3-Oxo-OPC8-CoA  (cytosol)
   Genes: MAHDIM_08525 or MAHDIM_10125

12. rxn07685 (rxn07685_c0), EC 2.3.1.9, 2.3.1.16
   Acetyl-CoA + OPC4-CoA <=> CoA + 3-Oxo-OPC6-CoA  (cytosol)
   Genes: MAHDIM_08525 or MAHDIM_10125

13. rxn07689 (rxn07689_c0), EC 2.3.1.9, 2.3.1.16
   Acetyl-CoA + (+)-7-Isojasmonic acid CoA <=> CoA + 3-Oxo-OPC4-CoA  (cytosol)
   Genes: MAHDIM_08525 or MAHDIM_10125

14. rxn07727 (rxn07727_c0), EC 2.3.1.9, 2.3.1.16
   Acetyl-CoA + (4Z,7Z,10Z,13Z,16Z,19Z)-Docosahexaenoyl-CoA <=> CoA + (6Z,9Z,12Z,15Z,18Z,21Z)-3-Oxotetracosahexa-6,9,12,15,18,21-enoyl-CoA  (cytosol)
   Genes: MAHDIM_08525 or MAHDIM_10125

15. rxn07743 (rxn07743_c0), EC 2.3.1.9, 2.3.1.16
   Acetyl-CoA + (4Z,7Z,10Z,13Z,16Z)-Docosapentaenoyl-CoA <=> CoA + (6Z,9Z,12Z,15Z,18Z)-3-Oxotetracosapenta-6,9,12,15,18-enoyl-CoA  (cytosol)
   Genes: MAHDIM_08525 or MAHDIM_10125

16. 7-methyl-3-oxo-6-octenoyl-CoA:acetyl-CoA C-acyltransferase (rxn07880_c0), EC 2.3.1.9, 2.3.1.16
   CoA + 7-Methyl-3-oxo-6-octenoyl-CoA <=> Acetyl-CoA + 5-Methylhex-4-enoyl-CoA  (cytosol)
   Genes: MAHDIM_08525 or MAHDIM_10125

17. 3-methylcrotonyl-CoA:acetyl-CoA C-acyltransferase (rxn07884_c0), EC 2.3.1.9, 2.3.1.16
   CoA + 5-Methyl-3-oxo-4-hexenoyl-CoA <=> H+ + Acetyl-CoA + Dimethylacryloyl-CoA  (cytosol)
   Genes: MAHDIM_08525 or MAHDIM_10125

18. acetyl-CoA C-acyltransferase, putative / 3-ketoacyl-CoA thiolase, putative (rxn03288_c0), EC 2.3.1.9, 2.3.1.16
   CoA + 3alpha,7alpha-Dihydroxy-5beta-24-oxocholestanoyl-CoA => Propionyl-CoA + Chenodeoxyglycocholoyl-CoA  (cytosol)
   Genes: MAHDIM_08525 or MAHDIM_10125

19. 3-ketoacyl-CoA thiolase (rxn08767_c0), EC 2.3.1.9, 2.3.1.16
   CoA + 3-Oxostearoyl-CoA => H+ + Acetyl-CoA + Palmitoyl-CoA  (cytosol)
   Genes: MAHDIM_08525 or MAHDIM_10125

Genes: MAHDIM_08525, MAHDIM_10125